Phenylalanine, tyrosine and tryptophan biosynthesis in Lacticaseibacillus rhamnosus
Subsystem of Lactobacillus rhamnosus strain Lrh12 (Tjmoutinho/Lactobacillus), a genome-scale metabolic model of Lacticaseibacillus rhamnosus. It holds 6 reactions and 8 genes.
The model file names no subsystems; reactions are grouped by the subsystem or pathway that their identifiers have in BiGG, VMH, KEGG or MetaCyc, so a group may be only a fragment of its pathway.

reaction | equation | compartment | EC | gene rule | PMID
L-arogenate:2-oxoglutarate aminotransferase | Oxaloacetate + Pretyrosine ⇌ L-Aspartate + Prephenate | cytosol | 2.6.1.57, 2.6.1.78 | 47715_._169_._peg_._1630 or 47715_._169_._peg_._3153 or 47715_._169_._peg_._3154 | -
N-(5-Phospho-D-ribosyl)anthranilate:pyrophosphate phosphoribosyl-transferase | Anthranilate + PRPP → PPi + H+ + N-5-phosphoribosyl-anthranilate | cytosol | 2.4.2.18 | 47715_._169_._peg_._920 | -
N-(5-Phospho-beta-D-ribosyl)anthranilate ketol-isomerase | N-5-phosphoribosyl-anthranilate ⇌ 1-(2-carboxyphenylamino)-1-deoxyribulose 5-phosphate | cytosol | 5.3.1.24 | 47715_._169_._peg_._918 | -
1-(2-Carboxyphenylamino)-1-deoxy-D-ribulose-5-phosphate carboxy-lyase(cyclizing) | H+ + 1-(2-carboxyphenylamino)-1-deoxyribulose 5-phosphate → H2O + CO2 + Indoleglycerol phosphate | cytosol | 4.1.1.48 | 47715_._169_._peg_._919 | -
(1S,2R)-1-C-(indol-3-yl)glycerol 3-phosphate D-glyceraldehyde-3-phosphate-lyase | Indoleglycerol phosphate ⇌ Glyceraldehyde3-phosphate + indol | cytosol | 4.1.2.8, 4.2.1.20 | 47715_._169_._peg_._916 and 47715_._169_._peg_._917 | -
L-serine hydro-lyase (adding indole; L-tryptophan-forming) | L-Serine + indol → H2O + L-Tryptophan | cytosol | 4.2.1.122, 4.2.1.20 | 47715_._169_._peg_._916 and 47715_._169_._peg_._917 | -